AGORA2 Streptococcus oralis SK304: Butanoate metabolism
Organism: Streptococcus oralis SK304
6 reactions and 14 genes.

reaction | equation | compartment | EC | gene rule | PMID
ACLDC: acetolactate decarboxylase | (S)-2-Acetolactate + H+ => (R)-Acetoin + CO2 | cytosol | 4.1.1.5 | WP_000375404.1 or HMPREF1125_RS07700 | -
ACTNDH: acetoin dehydrogenase complex | (R)-Acetoin + CoA + NAD+ <=> Acetaldehyde + Acetyl-CoA + H+ + NADH | cytosol | 2.3.1.190 | HMPREF1125_RS09050 and HMPREF1125_RS09045 and HMPREF1125_RS09035 and HMPREF1125_RS09040 | -
GLUTCOADH2: glutaryl-CoA dehydrogenase | FAD + glutaryl-CoA(5-) + H+ => crotonoyl-CoA(4-) + CO2 + FADH2 | cytosol | 1.3.8.6 | WP_000201481.1 or HMPREF1125_RS11275 | -
ACOAD1: acyl-CoA dehydrogenase (butanoyl-CoA) | crotonoyl-CoA(4-) + H+ + NADH <=> Butanoyl-CoA + NAD+ | cytosol | 1.3.8.1 | WP_000221882.1 or HMPREF1125_RS11240 | -
BCOAACT: butyrate---acetoacetate CoA-transferase | Acetoacetate + Butanoyl-CoA <=> Acetoacetyl-CoA + Butyrate | cytosol | 2.8.3.9 | HMPREF1125_RS11255 or HMPREF1125_RS11250 | -
PHPB2: acetoacetyl-CoA reductase | Acetoacetyl-CoA + H+ + NADPH <=> (S)-3-hydroxybutanoyl-CoA(4-) + NADP+ | cytosol | 1.1.1.36 | (HMPREF1125_RS11270 or WP_025172369.1) or (HMPREF1125_RS11270 or WP_025172369.1) | -

Genes: WP_000375404.1, HMPREF1125_RS07700, WP_000221882.1, HMPREF1125_RS11240, HMPREF1125_RS09050, HMPREF1125_RS09045, HMPREF1125_RS09035, HMPREF1125_RS09040, HMPREF1125_RS11255, HMPREF1125_RS11250, WP_000201481.1, HMPREF1125_RS11275, HMPREF1125_RS11270, WP_025172369.1